Cardiolipin Biosynthesis CL(18:4(6Z,9Z,12Z,15Z)/16:0/18:1(9Z)/18:4(6Z,9Z,12Z,15Z)) (SMP0659641)

Organism: Rattus norvegicus
Category: Metabolite Pathway / Metabolic

Summary:
Cardiolipin (CL) is an important component of the inner mitochondrial membrane where it constitutes about 20% of the total lipid composition. It is essential for the optimal function of numerous enzymes that are involved in mitochondrial energy metabolism (Wikipedia). Cardiolipin biosynthesis occurs mainly in the mitochondria, but there also exists an alternative synthesis route for CDP-diacylglycerol that takes place in the endoplasmic reticulum. This second route may supplement this pathway. All membrane-localized enzymes are coloured dark green in the image. First, dihydroxyacetone phosphate (or glycerone phosphate) from glycolysis is used by the cytosolic enzyme glycerol-3-phosphate dehydrogenase [NAD(+)] to synthesize sn-glycerol 3-phosphate. Second, the mitochondrial outer membrane enzyme glycerol-3-phosphate acyltransferase esterifies an acyl-group to the sn-1 position of sn-glycerol 3-phosphate to form 1-acyl-sn-glycerol 3-phosphate (lysophosphatidic acid or LPA). Third, the enzyme 1-acyl-sn-glycerol-3-phosphate acyltransferase converts LPA into phosphatidic acid (PA or 1,2-diacyl-sn-glycerol 3-phosphate) by esterifying an acyl-group to the sn-2 position of the glycerol backbone. PA is then transferred to the inner mitochondrial membrane to continue cardiolipin synthesis. Fourth, magnesium-dependent phosphatidate cytidylyltransferase catalyzes the conversion of PA into CDP-diacylglycerol. Fifth, CDP-diacylglycerol--glycerol-3-phosphate 3-phosphatidyltransferase synthesizes phosphatidylglycerophosphate (PGP). Sixth, phosphatidylglycerophosphatase and protein-tyrosine phosphatase dephosphorylates PGP to form phosphatidylglycerol (PG). Last, cardiolipin synthase catalyzes the synthesis of cardiolipin by transferring a phosphatidyl group from a second CDP-diacylglycerol to PG. It requires a divalent metal cation cofactor.

References:
PMID 15057822, PMID 22673903, PMID 15489334, PMID 15632090